Pathway: Biosynthesis of secondary metabolites - Vibrio cholerae O49 1154-74 (part 3 of 3)
KEGG pathway vcx01110
Organism: Vibrio cholerae O49 1154-74 (Prokaryotes > Bacteria > other Gammaproteobacteria > Vibrio)
Projected from a reference pathway through KEGG orthologs, so not all of it need apply to this organism.

## Further reactions
* L-Proline <=> (S)-1-Pyrroline-5-carboxylate. L-Proline + NAD+ <=> (S)-1-Pyrroline-5-carboxylate + NADH + H+ (R01248, EC 1.5.1.2). Catalysed by pyrroline-5-carboxylate reductase: proC (VAA049_3207).
* L-Proline <=> (S)-1-Pyrroline-5-carboxylate. L-Proline + NADP+ <=> (S)-1-Pyrroline-5-carboxylate + NADPH + H+ (R01251, EC 1.5.1.2). Catalysed by pyrroline-5-carboxylate reductase: proC.
* L-Proline <=> (S)-1-Pyrroline-5-carboxylate. L-Proline + Quinone <=> (S)-1-Pyrroline-5-carboxylate + Hydroquinone (R01253, EC 1.5.5.2). Catalysed by RHH-type transcriptional regulator, proline utilization regulon repressor / proline dehydrogenase / delta 1-pyrroline-5-carboxylate dehydrogenase: VAA049_1932.
* Links Triacylglycerol and 1,2-Diacyl-sn-glycerol. Triacylglycerol + H2O <=> 1,2-Diacyl-sn-glycerol + Fatty acid (R02250, EC 3.1.1.3). Catalysed by triacylglycerol lipase: VAA049_1700.
* CDP-diacylglycerol <=> Phosphatidylserine. CDP-diacylglycerol + L-Serine <=> CMP + Phosphatidylserine (R01800, EC 2.7.8.8). Catalysed by CDP-diacylglycerol---serine O-phosphatidyltransferase: VAA049_3381.
* Phosphatidylserine <=> Phosphatidylethanolamine. Phosphatidylserine <=> Phosphatidylethanolamine + CO2 (R02055, EC 4.1.1.65). Catalysed by phosphatidylserine decarboxylase: psd (VAA049_3354).
* Phosphatidate <=> CDP-diacylglycerol. CTP + Phosphatidate <=> Diphosphate + CDP-diacylglycerol (R01799, EC 2.7.7.41). Catalysed by phosphatidate cytidylyltransferase: VAA049_623, VAA049_941.
* Phosphatidate <=> 1-Acyl-sn-glycerol 3-phosphate. Phosphatidate + CoA <=> 1-Acyl-sn-glycerol 3-phosphate + Acyl-CoA (R02241, EC 2.3.1.51). Catalysed by 1-acyl-sn-glycerol-3-phosphate acyltransferase: VAA049_379.
* 1,2-Diacyl-sn-glycerol <=> Phosphatidate. ATP + 1,2-Diacyl-sn-glycerol <=> ADP + Phosphatidate (R02240, EC 2.7.1.107). Catalysed by diacylglycerol kinase (ATP): VAA049_2237.
* ADP <=> ATP. ATP + NDP <=> ADP + Nucleoside triphosphate (R00331, EC 2.7.4.6). Catalysed by nucleoside-diphosphate kinase: VAA049_2941.
* L-Glutamate 5-semialdehyde <=> L-Glutamyl 5-phosphate. L-Glutamate 5-semialdehyde + Orthophosphate + NADP+ <=> L-Glutamyl 5-phosphate + NADPH + H+ (R03313, EC 1.2.1.41). Catalysed by glutamate-5-semialdehyde dehydrogenase: proA (VAA049_606).
* N-Acetyl-L-glutamate 5-semialdehyde <=> N-Acetyl-L-glutamate 5-phosphate. N-Acetyl-L-glutamate 5-semialdehyde + Orthophosphate + NADP+ <=> N-Acetyl-L-glutamate 5-phosphate + NADPH + H+ (R03443, EC 1.2.1.38). Catalysed by N-acetyl-gamma-glutamyl-phosphate reductase: argC (VAA049_255).
* L-Ornithine <=> Putrescine. L-Ornithine <=> Putrescine + CO2 (R00670, EC 4.1.1.17). Catalysed by ornithine decarboxylase: VAA049_1939.
* sn-Glycerol 3-phosphate <=> Glycerone phosphate. sn-Glycerol 3-phosphate + NAD+ <=> Glycerone phosphate + NADH + H+ (R00842, EC 1.1.1.94). Catalysed by glycerol-3-phosphate dehydrogenase (NAD(P)+): VAA049_250.
* sn-Glycerol 3-phosphate <=> Glycerone phosphate. sn-Glycerol 3-phosphate + NADP+ <=> Glycerone phosphate + NADPH + H+ (R00844, EC 1.1.1.94). Catalysed by glycerol-3-phosphate dehydrogenase (NAD(P)+): VAA049_250.
* sn-Glycerol 3-phosphate <=> Glycerone phosphate. sn-Glycerol 3-phosphate + FAD <=> Glycerone phosphate + FADH2 (R00848, EC 1.1.5.3). Catalysed by glycerol-3-phosphate dehydrogenase: glpA (VAA049_2216), VAA049_2283; glycerol-3-phosphate dehydrogenase subunit B: glpB (VAA049_2215); glycerol-3-phosphate dehydrogenase subunit C: glpC (VAA049_2214).
* sn-Glycerol 3-phosphate <=> 1-Acyl-sn-glycerol 3-phosphate. sn-Glycerol 3-phosphate + Acyl-CoA <=> 1-Acyl-sn-glycerol 3-phosphate + CoA (R00851, EC 2.3.1.15). Catalysed by glycerol-3-phosphate O-acyltransferase: plsB (VAA049_84).
* sn-Glycerol 3-phosphate <=> 1-Acyl-sn-glycerol 3-phosphate. Acyl phosphate + sn-Glycerol 3-phosphate <=> 1-Acyl-sn-glycerol 3-phosphate + Orthophosphate (R12241, EC 2.3.1.275). Catalysed by acyl phosphate:glycerol-3-phosphate acyltransferase: plsY (VAA049_3171).
* D-Ribulose 5-phosphate <=> D-Xylulose 5-phosphate (R01529, EC 5.1.3.1). Catalysed by ribulose-phosphate 3-epimerase: rpe (VAA049_273).
* 2-Polyprenyl-6-methoxyphenol <=> 2-Polyprenyl-6-methoxy-1,4-benzoquinone. 2-Polyprenyl-6-methoxyphenol + Oxygen <=> 2-Polyprenyl-6-methoxy-1,4-benzoquinone + H2O (R08773, EC 1.14.13.-). Catalysed by 2-octaprenyl-6-methoxyphenol hydroxylase: ubiH.
* 2-Polyprenyl-6-methoxy-1,4-benzoquinone <=> 2-Polyprenyl-3-methyl-6-methoxy-1,4-benzoquinone. 2-Polyprenyl-6-methoxy-1,4-benzoquinone + S-Adenosyl-L-methionine <=> 2-Polyprenyl-3-methyl-6-methoxy-1,4-benzoquinone + S-Adenosyl-L-homocysteine (R08774). Catalysed by demethylmenaquinone methyltransferase / 2-methoxy-6-polyprenyl-1,4-benzoquinol methylase: VAA049_74.
* 2-Polyprenyl-3-methyl-6-methoxy-1,4-benzoquinone <=> 2-Polyprenyl-3-methyl-5-hydroxy-6-methoxy-1,4-benzoquinone. 2-Polyprenyl-3-methyl-6-methoxy-1,4-benzoquinone + Reduced acceptor + Oxygen <=> 2-Polyprenyl-3-methyl-5-hydroxy-6-methoxy-1,4-benzoquinone + Acceptor + H2O (R08775, EC 1.14.13.-). Catalysed by 3-demethoxyubiquinol 3-hydroxylase: VAA049_2782.
* D-Fructose 6-phosphate <=> D-Fructose 1,6-bisphosphate. ATP + D-Fructose 6-phosphate <=> ADP + D-Fructose 1,6-bisphosphate (R00756, EC 2.7.1.11). Catalysed by 6-phosphofructokinase 1: pfkA (VAA049_216).
* D-Fructose 1,6-bisphosphate <=> Glycerone phosphate + D-Glyceraldehyde 3-phosphate (R01068, EC 4.1.2.13). Catalysed by fructose-bisphosphate aldolase, class II: fbaA (VAA049_3189).
* D-Glyceraldehyde 3-phosphate <=> Glycerone phosphate (R01015, EC 5.3.1.1). Catalysed by triosephosphate isomerase (TIM): tpiA (VAA049_233).
* D-Glyceraldehyde 3-phosphate <=> 3-Phospho-D-glyceroyl phosphate. D-Glyceraldehyde 3-phosphate + Orthophosphate + NAD+ <=> 3-Phospho-D-glyceroyl phosphate + NADH + H+ (R01061, EC 1.2.1.12). Catalysed by glyceraldehyde 3-phosphate dehydrogenase (phosphorylating): gap (VAA049_2134), gap (VAA049_880).
* D-Glyceraldehyde 3-phosphate + D-Fructose 6-phosphate <=> D-Erythrose 4-phosphate + D-Xylulose 5-phosphate. D-Fructose 6-phosphate + D-Glyceraldehyde 3-phosphate <=> D-Erythrose 4-phosphate + D-Xylulose 5-phosphate (R01067, EC 2.2.1.1). Catalysed by transketolase: tkt (VAA049_2316), tkt (VAA049_3194).
* D-Glyceraldehyde 3-phosphate + Sedoheptulose 7-phosphate <=> D-Xylulose 5-phosphate + D-Ribose 5-phosphate. Sedoheptulose 7-phosphate + D-Glyceraldehyde 3-phosphate <=> D-Ribose 5-phosphate + D-Xylulose 5-phosphate (R01641, EC 2.2.1.1). Catalysed by transketolase: tkt.
* D-Ribose 5-phosphate <=> 5-Phospho-alpha-D-ribose 1-diphosphate. ATP + D-Ribose 5-phosphate <=> AMP + 5-Phospho-alpha-D-ribose 1-diphosphate (R01049, EC 2.7.6.1). Catalysed by ribose-phosphate pyrophosphokinase: prs (VAA049_709).
* D-Ribose 5-phosphate <=> D-Ribulose 5-phosphate (R01056, EC 5.3.1.6). Catalysed by ribose 5-phosphate isomerase A: rpiA (VAA049_417).
* D-Glyceraldehyde 3-phosphate + Sedoheptulose 7-phosphate <=> D-Erythrose 4-phosphate + D-Fructose 6-phosphate. Sedoheptulose 7-phosphate + D-Glyceraldehyde 3-phosphate <=> D-Erythrose 4-phosphate + D-Fructose 6-phosphate (R08575, EC 2.2.1.2). Catalysed by transaldolase: tal (VAA049_2317).
* D-Fructose 6-phosphate <=> D-Fructose 1,6-bisphosphate. D-Fructose 1,6-bisphosphate + H2O <=> D-Fructose 6-phosphate + Orthophosphate (R00762, EC 3.1.3.11). Catalysed by fructose-1,6-bisphosphatase II: glpX (VAA049_217); fructose-1,6-bisphosphatase I: VAA049_352.
* 2-Oxoadipate <=> Glutaryl-CoA. 2-Oxoadipate + CoA + NAD+ <=> Glutaryl-CoA + CO2 + NADH + H+ (R01933, EC 1.2.1.-). Catalysed by dihydrolipoyl dehydrogenase: VAA049_260, lpdA; 2-oxoglutarate dehydrogenase E2 component (dihydrolipoamide succinyltransferase): sucB.
* Indole <=> L-Tryptophan. L-Serine + Indole <=> L-Tryptophan + H2O (R00674, EC 4.2.1.20). Catalysed by tryptophan synthase alpha chain: trpA; tryptophan synthase beta chain: trpB.
* L-Arginine <=> L-Citrulline. L-Arginine + H2O <=> L-Citrulline + Ammonia (R00552, EC 3.5.3.6). Catalysed by arginine deiminase: arcA (VAA049_3252).
* L-Arginine <=> Agmatine. L-Arginine <=> Agmatine + CO2 (R00566, EC 4.1.1.19). Catalysed by arginine decarboxylase: speA (VAA049_2157).
* Agmatine <=> Putrescine. Agmatine + H2O <=> Putrescine + Urea (R01157, EC 3.5.3.11). Catalysed by agmatinase: speB (VAA049_2158).
* Prephenate <=> 3-(4-Hydroxyphenyl)pyruvate. Prephenate + NAD+ <=> 3-(4-Hydroxyphenyl)pyruvate + CO2 + NADH + H+ (R01728, EC 1.3.1.12). Catalysed by chorismate mutase / prephenate dehydrogenase: tyrA.
* Isocitrate <=> Oxalosuccinate. Isocitrate + NADP+ <=> Oxalosuccinate + NADPH + H+ (R01899, EC 1.1.1.42). Catalysed by isocitrate dehydrogenase: VAA049_2598.
* Oxalosuccinate <=> 2-Oxoglutarate. Oxalosuccinate <=> 2-Oxoglutarate + CO2 (R00268, EC 1.1.1.42). Catalysed by isocitrate dehydrogenase: VAA049_2598.
* (S)-Malate <=> Fumarate. (S)-Malate <=> Fumarate + H2O (R01082, EC 4.2.1.2). Catalysed by fumarate hydratase, class I: VAA049_1491; fumarate hydratase, class II: VAA049_1229.
* D-Glucose 1-phosphate <=> alpha-D-Glucose 6-phosphate (R00959, EC 5.4.2.2). Catalysed by phosphoglucomutase: pgm (VAA049_786).
* alpha-D-Glucose 6-phosphate <=> beta-D-Glucose 6-phosphate (R02739, EC 5.1.3.15, 5.3.1.9). Catalysed by glucose-6-phosphate 1-epimerase: VAA049_879; glucose-6-phosphate isomerase: VAA049_3311.
* beta-D-Glucose 6-phosphate <=> D-Glucono-1,5-lactone 6-phosphate. beta-D-Glucose 6-phosphate + NADP+ <=> D-Glucono-1,5-lactone 6-phosphate + NADPH + H+ (R02736, EC 1.1.1.363, 1.1.1.49). Catalysed by glucose-6-phosphate 1-dehydrogenase: zwf (VAA049_2092).
* D-Glucono-1,5-lactone 6-phosphate <=> 6-Phospho-D-gluconate. D-Glucono-1,5-lactone 6-phosphate + H2O <=> 6-Phospho-D-gluconate (R02035, EC 3.1.1.31). Catalysed by 6-phosphogluconolactonase: VAA049_2091.
* 6-Phospho-D-gluconate <=> D-Ribulose 5-phosphate. 6-Phospho-D-gluconate + NADP+ <=> D-Ribulose 5-phosphate + CO2 + NADPH + H+ (R01528, EC 1.1.1.44). Catalysed by 6-phosphogluconate dehydrogenase: gnd (VAA049_2090).
* 6-Phospho-D-gluconate <=> D-Ribulose 5-phosphate. 6-Phospho-D-gluconate + NAD+ <=> D-Ribulose 5-phosphate + CO2 + NADH + H+ (R10221, EC 1.1.1.343). Catalysed by 6-phosphogluconate dehydrogenase: gnd.
* beta-D-Glucose 6-phosphate <=> D-Glucono-1,5-lactone 6-phosphate. beta-D-Glucose 6-phosphate + NAD+ <=> D-Glucono-1,5-lactone 6-phosphate + NADH + H+ (R10907, EC 1.1.1.363). Catalysed by glucose-6-phosphate 1-dehydrogenase: zwf.
* alpha-D-Glucose 6-phosphate <=> beta-D-Fructose 6-phosphate (R02740, EC 5.3.1.9). Catalysed by glucose-6-phosphate isomerase: VAA049_3311.
* alpha-D-Glucose 6-phosphate <=> D-Fructose 6-phosphate (R13199, EC 5.3.1.9). Catalysed by glucose-6-phosphate isomerase: VAA049_3311.
* D-Glucose 1-phosphate <=> D-Glucose 6-phosphate (R08639, EC 5.4.2.2). Catalysed by phosphoglucomutase: pgm.
* D-Gluconic acid <=> 6-Phospho-D-gluconate. ATP + D-Gluconic acid <=> ADP + 6-Phospho-D-gluconate (R01737, EC 2.7.1.12). Catalysed by gluconokinase: VAA049_3410.
* D-Glucose 6-phosphate <=> D-Fructose 6-phosphate (R00771, EC 5.3.1.9). Catalysed by glucose-6-phosphate isomerase: VAA049_3311.
* 1D-myo-Inositol 3-phosphate <=> myo-Inositol. 1D-myo-Inositol 3-phosphate + H2O <=> myo-Inositol + Orthophosphate (R01187, EC 3.1.3.25). Catalysed by myo-inositol-1(or 4)-monophosphatase: VAA049_2952.
* Starch <=> D-Glucose 1-phosphate. Starch + Orthophosphate <=> Amylose + D-Glucose 1-phosphate (R02111, EC 2.4.1.1). Catalysed by glycogen phosphorylase: glgP (VAA049_1884); 4-alpha-glucanotransferase: malQ (VAA049_1883); pullulanase: pulA (VAA049_205).
* Starch <=> Maltose + Dextrin. Starch <=> Dextrin + Maltose (R02112, EC 3.2.1.1). Catalysed by alpha-amylase: VAA049_1671, VAA049_2127.
* Maltodextrin <=> Maltose. Maltodextrin + H2O <=> Maltose (R11262, EC 3.2.1.1). Catalysed by alpha-amylase: VAA049_1671, VAA049_2127.
* L-Homoserine <=> O-Succinyl-L-homoserine. Succinyl-CoA + L-Homoserine <=> CoA + O-Succinyl-L-homoserine (R01777, EC 2.3.1.46). Catalysed by homoserine O-succinyltransferase/O-acetyltransferase: metA (VAA049_1193).
* O-Succinyl-L-homoserine <=> Succinate + L-Cystathionine. O-Succinyl-L-homoserine + L-Cysteine <=> L-Cystathionine + Succinate (R03260, EC 2.5.1.48). Catalysed by cystathionine gamma-synthase: metB (VAA049_221).
* Succinate <=> Succinyl-CoA. ATP + Succinate + CoA <=> ADP + Orthophosphate + Succinyl-CoA (R00405, EC 6.2.1.5). Catalysed by succinyl-CoA synthetase alpha subunit: sucD (VAA049_797); succinyl-CoA synthetase beta subunit: sucC (VAA049_796).
* Succinate <=> Fumarate. Quinone + Succinate <=> Hydroquinone + Fumarate (R02164, EC 1.3.5.1). Catalysed by succinate dehydrogenase flavoprotein subunit: sdhA (VAA049_792); succinate dehydrogenase iron-sulfur subunit: VAA049_793; succinate dehydrogenase cytochrome b subunit: sdhC (VAA049_790); succinate dehydrogenase membrane anchor subunit: sdhD (VAA049_791); succinate dehydrogenase flavoprotein subunit: frdA (VAA049_246); succinate dehydrogenase iron-sulfur subunit: VAA049_245; succinate dehydrogenase subunit C: VAA049_244; succinate dehydrogenase subunit D: VAA049_243.
* L-Threonine <=> Glycine. L-Threonine <=> Glycine + Acetaldehyde (R00751, EC 4.1.2.48). Catalysed by threonine aldolase: VAA049_2197.
* L-Threonine <=> 2-Oxobutanoate. L-Threonine <=> 2-Oxobutanoate + Ammonia (R00996, EC 4.3.1.19). Catalysed by threonine dehydratase: ilvA.
* Fe-coproporphyrin III <=> Coproporphyrin III. Fe-coproporphyrin III + 2 H+ <=> Coproporphyrin III + Fe2+ (R11329, EC 4.99.1.9). Catalysed by protoporphyrin/coproporphyrin ferrochelatase: hemH.
* Aminofructose 6-phosphate <=> Iminoerythrose 4-phosphate. Aminofructose 6-phosphate + D-Ribose 5-phosphate <=> Iminoerythrose 4-phosphate + Sedoheptulose 7-phosphate (R06590, EC 2.2.1.1). Catalysed by transketolase: tkt.
* AMP <=> ADP. ATP + AMP <=> 2 ADP (R00127, EC 2.7.4.3). Catalysed by adenylate kinase: VAA049_2761.
* IMP <=> 1-(5'-Phosphoribosyl)-5-formamido-4-imidazolecarboxamide. IMP + H2O <=> 1-(5'-Phosphoribosyl)-5-formamido-4-imidazolecarboxamide (R01127, EC 3.5.4.10). Catalysed by phosphoribosylaminoimidazolecarboxamide formyltransferase / IMP cyclohydrolase: purH (VAA049_3420).
* IMP <=> Xanthosine 5'-phosphate. IMP + NAD+ + H2O <=> Xanthosine 5'-phosphate + NADH + H+ (R01130, EC 1.1.1.205). Catalysed by IMP dehydrogenase: guaB (VAA049_2930).
* Xanthosine 5'-phosphate <=> Xanthine. Xanthosine 5'-phosphate + Diphosphate <=> Xanthine + 5-Phospho-alpha-D-ribose 1-diphosphate (R02142, EC 2.4.2.22, 2.4.2.8). Catalysed by hypoxanthine phosphoribosyltransferase: hpt (VAA049_3106); xanthine phosphoribosyltransferase: VAA049_602.
* Xanthosine 5'-phosphate <=> Xanthosine. Xanthosine 5'-phosphate + H2O <=> Xanthosine + Orthophosphate (R02719, EC 3.1.3.5). Catalysed by 5'-nucleotidase: VAA049_2400; 5'/3'-nucleotidase: surE (VAA049_3163); 5'-nucleotidase / UDP-sugar diphosphatase: VAA049_718.
* Xanthosine <=> Xanthine. Xanthosine + Orthophosphate <=> Xanthine + alpha-D-Ribose 1-phosphate (R02297, EC 2.4.2.1). Catalysed by purine-nucleoside phosphorylase: deoD (VAA049_1849), deoD (VAA049_541); purine/pyrimidine-nucleoside phosphorylase: VAA049_2025.
* L-Asparagine <=> L-Aspartate. L-Asparagine + H2O <=> L-Aspartate + Ammonia (R00485, EC 3.5.1.1). Catalysed by L-asparaginase: VAA049_884; L-asparaginase / beta-aspartyl-peptidase: VAA049_294.
* Sulfate <=> Adenylyl sulfate. ATP + Sulfate <=> Diphosphate + Adenylyl sulfate (R00529, EC 2.7.7.4). Catalysed by sulfate adenylyltransferase subunit 1: cysN (VAA049_338); sulfate adenylyltransferase subunit 2: cysD (VAA049_337).
* L-Asparagine <=> L-Aspartate. ATP + L-Aspartate + L-Glutamine + H2O <=> AMP + Diphosphate + L-Asparagine + L-Glutamate (R00578, EC 6.3.5.4). Catalysed by asparagine synthase (glutamine-hydrolysing): asnB (VAA049_2757).
* N-Acetylornithine <=> L-Ornithine. N-Acetylornithine + H2O <=> Acetate + L-Ornithine (R00669, EC 3.5.1.16). Catalysed by acetylornithine deacetylase: argE (VAA049_254).
* Ethanol <=> Acetaldehyde. Ethanol + NAD+ <=> Acetaldehyde + NADH + H+ (R00754, EC 1.1.1.1). Catalysed by acetaldehyde dehydrogenase / alcohol dehydrogenase: VAA049_847.
* 5-Phosphoribosylamine <=> 5-Phospho-alpha-D-ribose 1-diphosphate. 5-Phosphoribosylamine + Diphosphate + L-Glutamate <=> L-Glutamine + 5-Phospho-alpha-D-ribose 1-diphosphate + H2O (R01072, EC 2.4.2.14). Catalysed by amidophosphoribosyltransferase: purF (VAA049_2745).
* L-Leucine <=> 4-Methyl-2-oxopentanoate. L-Leucine + 2-Oxoglutarate <=> 4-Methyl-2-oxopentanoate + L-Glutamate (R01090, EC 2.6.1.42). Catalysed by branched-chain amino acid aminotransferase: ilvE.
* Butanoyl-CoA <=> Crotonoyl-CoA. Butanoyl-CoA + NAD+ <=> Crotonoyl-CoA + NADH + H+ (R01171, EC 1.3.1.44). Catalysed by enoyl-[acyl-carrier protein] reductase / trans-2-enoyl-CoA reductase (NAD+): VAA049_1072, VAA049_2180.
* alpha-D-Glucose <=> beta-D-Glucose (R01602, EC 5.1.3.3). Catalysed by aldose 1-epimerase: galM (VAA049_1213).
* Apo-[acyl-carrier protein] <=> Acyl-carrier protein. CoA + Apo-[acyl-carrier protein] <=> Adenosine 3',5'-bisphosphate + Acyl-carrier protein (R01625, EC 2.7.8.7). Catalysed by holo-[acyl-carrier protein] synthase: acpS (VAA049_438); enterobactin synthetase component D / holo-[acyl-carrier protein] synthase: VAA049_2917.
* (S)-3-Hydroxybutanoyl-CoA <=> Acetoacetyl-CoA. (S)-3-Hydroxybutanoyl-CoA + NAD+ <=> Acetoacetyl-CoA + NADH + H+ (R01975, EC 1.1.1.35). Catalysed by 3-hydroxyacyl-CoA dehydrogenase / enoyl-CoA hydratase / 3-hydroxybutyryl-CoA epimerase: fadJ (VAA049_2705); 3-hydroxyacyl-CoA dehydrogenase / enoyl-CoA hydratase / 3-hydroxybutyryl-CoA epimerase / enoyl-CoA isomerase: fadB (VAA049_3547).
* N-Acetylornithine <=> N-Acetyl-L-glutamate 5-semialdehyde. N-Acetylornithine + 2-Oxoglutarate <=> N-Acetyl-L-glutamate 5-semialdehyde + L-Glutamate (R02283, EC 2.6.1.11). Catalysed by acetylornithine/N-succinyldiaminopimelate aminotransferase: astC (VAA049_280).
* (S)-3-Hydroxybutanoyl-CoA <=> Crotonoyl-CoA. (S)-3-Hydroxybutanoyl-CoA <=> Crotonoyl-CoA + H2O (R03026, EC 4.2.1.17). Catalysed by 3-hydroxyacyl-CoA dehydrogenase / enoyl-CoA hydratase / 3-hydroxybutyryl-CoA epimerase: fadJ; 3-hydroxyacyl-CoA dehydrogenase / enoyl-CoA hydratase / 3-hydroxybutyryl-CoA epimerase / enoyl-CoA isomerase: fadB.
* (S,S)-Butane-2,3-diol <=> (S)-Acetoin. (S,S)-Butane-2,3-diol + NAD+ <=> (S)-Acetoin + NADH + H+ (R03707, EC 1.1.1.76). Catalysed by meso-butanediol dehydrogenase / (S,S)-butanediol dehydrogenase / diacetyl reductase: VAA049_1216.
* 5-Phosphoribosylamine <=> 5'-Phosphoribosylglycinamide. ATP + 5-Phosphoribosylamine + Glycine <=> ADP + Orthophosphate + 5'-Phosphoribosylglycinamide (R04144, EC 6.3.4.13). Catalysed by phosphoribosylamine---glycine ligase: purD (VAA049_3421).
* 5'-Phosphoribosylglycinamide <=> 5'-Phosphoribosyl-N-formylglycinamide. 10-Formyltetrahydrofolate + 5'-Phosphoribosylglycinamide <=> Tetrahydrofolate + 5'-Phosphoribosyl-N-formylglycinamide (R04325, EC 2.1.2.2). Catalysed by phosphoribosylglycinamide formyltransferase 1: purN (VAA049_649).
* 5'-Phosphoribosyl-N-formylglycinamide <=> 2-(Formamido)-N1-(5'-phosphoribosyl)acetamidine. ATP + 5'-Phosphoribosyl-N-formylglycinamide + L-Glutamine + H2O <=> ADP + Orthophosphate + 2-(Formamido)-N1-(5'-phosphoribosyl)acetamidine + L-Glutamate (R04463, EC 6.3.5.3). Catalysed by phosphoribosylformylglycinamidine synthase: purL (VAA049_2870).
* 2-(Formamido)-N1-(5'-phosphoribosyl)acetamidine <=> Aminoimidazole ribotide. ATP + 2-(Formamido)-N1-(5'-phosphoribosyl)acetamidine <=> ADP + Orthophosphate + Aminoimidazole ribotide (R04208, EC 6.3.3.1). Catalysed by phosphoribosylformylglycinamidine cyclo-ligase: purM (VAA049_650).
* Aminoimidazole ribotide <=> 5-Carboxyamino-1-(5-phospho-D-ribosyl)imidazole. ATP + Aminoimidazole ribotide + HCO3- <=> ADP + Orthophosphate + 5-Carboxyamino-1-(5-phospho-D-ribosyl)imidazole (R07404, EC 6.3.4.18). Catalysed by 5-(carboxyamino)imidazole ribonucleotide synthase: purK (VAA049_39).
* 5-Carboxyamino-1-(5-phospho-D-ribosyl)imidazole <=> 1-(5-Phospho-D-ribosyl)-5-amino-4-imidazolecarboxylate (R07405, EC 5.4.99.18). Catalysed by 5-(carboxyamino)imidazole ribonucleotide mutase: purE (VAA049_40).
* 1-(5-Phospho-D-ribosyl)-5-amino-4-imidazolecarboxylate <=> 1-(5'-Phosphoribosyl)-5-amino-4-(N-succinocarboxamide)-imidazole. ATP + 1-(5-Phospho-D-ribosyl)-5-amino-4-imidazolecarboxylate + L-Aspartate <=> ADP + Orthophosphate + 1-(5'-Phosphoribosyl)-5-amino-4-(N-succinocarboxamide)-imidazole (R04591, EC 6.3.2.6). Catalysed by phosphoribosylaminoimidazole-succinocarboxamide synthase: purC (VAA049_2552).
* 1-(5'-Phosphoribosyl)-5-amino-4-(N-succinocarboxamide)-imidazole <=> 1-(5'-Phosphoribosyl)-5-amino-4-imidazolecarboxamide. 1-(5'-Phosphoribosyl)-5-amino-4-(N-succinocarboxamide)-imidazole <=> Fumarate + 1-(5'-Phosphoribosyl)-5-amino-4-imidazolecarboxamide (R04559, EC 4.3.2.2). Catalysed by adenylosuccinate lyase: purB (VAA049_2613).
* 1-(5'-Phosphoribosyl)-5-amino-4-imidazolecarboxamide <=> 1-(5'-Phosphoribosyl)-5-formamido-4-imidazolecarboxamide. 10-Formyltetrahydrofolate + 1-(5'-Phosphoribosyl)-5-amino-4-imidazolecarboxamide <=> Tetrahydrofolate + 1-(5'-Phosphoribosyl)-5-formamido-4-imidazolecarboxamide (R04560, EC 2.1.2.3). Catalysed by phosphoribosylaminoimidazolecarboxamide formyltransferase / IMP cyclohydrolase: purH.
* 5'-Phosphoribosylglycinamide <=> 5'-Phosphoribosyl-N-formylglycinamide. Formate + ATP + 5'-Phosphoribosylglycinamide <=> ADP + Orthophosphate + 5'-Phosphoribosyl-N-formylglycinamide (R06974, EC 6.3.1.21). Catalysed by phosphoribosylglycinamide formyltransferase 2: purT (VAA049_2515).
* (2S,3S)-3-Hydroxy-2-methylbutanoyl-CoA <=> 2-Methylacetoacetyl-CoA. (2S,3S)-3-Hydroxy-2-methylbutanoyl-CoA + NAD+ <=> 2-Methylacetoacetyl-CoA + NADH + H+ (R04203, EC 1.1.1.35). Catalysed by 3-hydroxyacyl-CoA dehydrogenase / enoyl-CoA hydratase / 3-hydroxybutyryl-CoA epimerase: fadJ; 3-hydroxyacyl-CoA dehydrogenase / enoyl-CoA hydratase / 3-hydroxybutyryl-CoA epimerase / enoyl-CoA isomerase: fadB.
* (2S,3S)-3-Hydroxy-2-methylbutanoyl-CoA <=> 2-Methylbut-2-enoyl-CoA. (2S,3S)-3-Hydroxy-2-methylbutanoyl-CoA <=> 2-Methylbut-2-enoyl-CoA + H2O (R04204, EC 4.2.1.17). Catalysed by 3-hydroxyacyl-CoA dehydrogenase / enoyl-CoA hydratase / 3-hydroxybutyryl-CoA epimerase: fadJ; 3-hydroxyacyl-CoA dehydrogenase / enoyl-CoA hydratase / 3-hydroxybutyryl-CoA epimerase / enoyl-CoA isomerase: fadB.
* 2-Octaprenyl-6-methoxy-1,4-benzoquinone <=> 2-Octaprenyl-3-methyl-6-methoxy-1,4-benzoquinone. 2-Octaprenyl-6-methoxy-1,4-benzoquinone + S-Adenosyl-L-methionine <=> 2-Octaprenyl-3-methyl-6-methoxy-1,4-benzoquinone + S-Adenosyl-L-homocysteine (R04990). Catalysed by demethylmenaquinone methyltransferase / 2-methoxy-6-polyprenyl-1,4-benzoquinol methylase: VAA049_74.
* 2-Octaprenyl-3-methyl-5-hydroxy-6-methoxy-1,4-benzoquinone <=> Ubiquinone-8. 2-Octaprenyl-3-methyl-5-hydroxy-6-methoxy-1,4-benzoquinone + S-Adenosyl-L-methionine <=> Ubiquinone-8 + S-Adenosyl-L-homocysteine (R05614, EC 2.1.1.64). Catalysed by 2-polyprenyl-6-hydroxyphenyl methylase / 3-demethylubiquinone-9 3-methyltransferase: ubiG.
* meso-2,3-Butanediol <=> (R)-Acetoin. meso-2,3-Butanediol + NAD+ <=> (R)-Acetoin + NADH + H+ (R10505, EC 1.1.1.-). Catalysed by meso-butanediol dehydrogenase / (S,S)-butanediol dehydrogenase / diacetyl reductase: VAA049_1216.
* UDP-glucose <=> D-Glucose 1-phosphate. UTP + D-Glucose 1-phosphate <=> Diphosphate + UDP-glucose (R00289, EC 2.7.7.9). Catalysed by UTP--glucose-1-phosphate uridylyltransferase: galU (VAA049_3281).
* D-Fructose <=> D-Fructose 6-phosphate. ATP + D-Fructose <=> ADP + D-Fructose 6-phosphate (R00760, EC 2.7.1.4). Catalysed by fructokinase: VAA049_2284, VAA049_3425.
* Sucrose <=> D-Fructose. Sucrose + H2O <=> D-Fructose + D-Glucose (R00801, EC 3.2.1.26). Catalysed by beta-fructofuranosidase: VAA049_2285.
* Enzyme N6-(dihydrolipoyl)lysine + NAD+ <=> Enzyme N6-(lipoyl)lysine + NADH + H+ (R07618, EC 1.8.1.4). Catalysed by dihydrolipoyl dehydrogenase: VAA049_260, lpdA.
* Sinigrin-6-phosphate + H2O <=> Allyl isothiocyanate + Sulfate + D-Glucose 6-phosphate (R13792, EC 3.2.1.86). Catalysed by 6-phospho-beta-glucosidase: VAA049_1241.

## Other genes on the map
* VAA049_90: rhodanese-like domain protein [K02439; EC 2.8.1.1]
* plsX (VAA049_855): fatty acid/phospholipid synthesis protein PlsX [K03621; EC 2.3.1.274]
* VAA049_932: taurine catabolism dioxygenase TauD, TfdA family protein [K22874; EC 1.14.20.9, 1.14.20.10]
* VAA049_3036: SCP-2 sterol transfer family protein [K24843]

## Modules complete in this genome
* Valine/isoleucine biosynthesis, pyruvate => valine / 2-oxobutanoate => isoleucine (M00019)
* Cysteine biosynthesis, serine => cysteine (M00021)
* Shikimate pathway, phosphoenolpyruvate + erythrose-4P => chorismate (M00022)
* Tryptophan biosynthesis, chorismate => tryptophan (M00023)
* Phenylalanine biosynthesis, chorismate => phenylpyruvate => phenylalanine (M00024)
* Riboflavin biosynthesis, plants and bacteria, GTP => riboflavin/FMN/FAD (M00125)
* Histidine biosynthesis, PRPP => histidine (M00026)
* Glyoxylate cycle (M00012)
* Menaquinone biosynthesis, chorismate (+ polyprenyl-PP) => menaquinol (M00116)
* Ubiquinone biosynthesis, prokaryotes, chorismate (+ polyprenyl-PP) => ubiquinol (M00117)
* Threonine biosynthesis, aspartate => homoserine => threonine (M00018)
* Heme biosynthesis, plants and bacteria, glutamate => heme (M00121)
* Leucine biosynthesis, 2-oxoisovalerate => 2-oxoisocaproate (M00432)
* Ubiquinone biosynthesis, O2-independent, prokaryotes, chorismate (+ polyprenyl-PP) => ubiquinol (M00989)
